A KEGG organism pathway
Organism: Shigella flexneri NCTC1 (serotype 2a) (Prokaryotes > Bacteria > Enterobacteria > Shigella) (part 2 of 2)
Projected from a reference pathway through KEGG orthologs, so not all of it need apply to this organism.

Further reactions
L-Glutamate <=> L-Glutamine. 2 L-Glutamate + NADP+ <=> L-Glutamine + 2-Oxoglutarate + NADPH + H+ (R00114, EC 1.4.1.13). Catalysed by glutamate synthase (NADPH) large chain: gltB; glutamate synthase (NADPH) small chain: gltD.
2-Oxoglutarate <=> Succinyl-CoA. 2-Oxoglutarate + CoA + NAD+ <=> Succinyl-CoA + CO2 + NADH + H+ (R08549, EC 1.2.1.105). Catalysed by 2-oxoglutarate dehydrogenase E1 component: sucA (NCTC1_00606); dihydrolipoyl dehydrogenase: lpd; 2-oxoglutarate dehydrogenase E2 component (dihydrolipoamide succinyltransferase): sucB (NCTC1_00605).
L-Glutamate <=> 4-Aminobutanoate. L-Glutamate <=> 4-Aminobutanoate + CO2 (R00261, EC 4.1.1.15). Catalysed by glutamate decarboxylase: gadB_1 (NCTC1_01880), gadB_3 (NCTC1_03887).
4-Aminobutanoate <=> Succinate semialdehyde. 4-Aminobutanoate + 2-Oxoglutarate <=> Succinate semialdehyde + L-Glutamate (R01648, EC 2.6.1.19). Catalysed by 4-aminobutyrate aminotransferase: gabT1 (NCTC1_01382); 4-aminobutyrate aminotransferase / (S)-3-amino-2-methylpropionate transaminase / 5-aminovalerate transaminase: gabT.
L-Glutamate <=> L-Glutamyl-tRNA(Glu). tRNA(Glu) + L-Glutamate + ATP <=> L-Glutamyl-tRNA(Glu) + Diphosphate + AMP (R05578, EC 6.1.1.17). Catalysed by glutamyl-tRNA synthetase: gltX (NCTC1_02703).
L-Glutamyl-tRNA(Glu) <=> (S)-4-Amino-5-oxopentanoate. L-Glutamyl-tRNA(Glu) + NADPH + H+ <=> (S)-4-Amino-5-oxopentanoate + tRNA(Glu) + NADP+ (R04109, EC 1.2.1.70). Catalysed by glutamyl-tRNA reductase: hemA (NCTC1_01279).
(S)-4-Amino-5-oxopentanoate <=> 5-Aminolevulinate. 5-Aminolevulinate <=> (S)-4-Amino-5-oxopentanoate (R02272, EC 5.4.3.8). Catalysed by glutamate-1-semialdehyde 2,1-aminomutase: hemL (NCTC1_00149).
5-Aminolevulinate <=> Porphobilinogen. 2 5-Aminolevulinate <=> Porphobilinogen + 2 H2O (R00036, EC 4.2.1.24). Catalysed by porphobilinogen synthase: hemB (NCTC1_00262).
Porphobilinogen <=> Hydroxymethylbilane. 4 Porphobilinogen + H2O <=> Hydroxymethylbilane + 4 Ammonia (R00084, EC 2.5.1.61). Catalysed by hydroxymethylbilane synthase: hemC (NCTC1_04195).
Hydroxymethylbilane <=> Uroporphyrinogen III. Hydroxymethylbilane <=> Uroporphyrinogen III + H2O (R03165, EC 4.2.1.75). Catalysed by uroporphyrinogen-III synthase: hemD (NCTC1_04194).
Uroporphyrinogen III <=> Precorrin 2. 2 S-Adenosyl-L-methionine + Uroporphyrinogen III <=> 2 S-Adenosyl-L-homocysteine + Precorrin 2 (R03194, EC 2.1.1.107). Catalysed by uroporphyrin-III C-methyltransferase / precorrin-2 dehydrogenase / sirohydrochlorin ferrochelatase: cysG (NCTC1_03667); uroporphyrin-III C-methyltransferase: hemX (NCTC1_04193).
Precorrin 2 <=> Sirohydrochlorin. Precorrin 2 + NAD+ <=> Sirohydrochlorin + NADH + H+ (R03947, EC 1.3.1.76). Catalysed by uroporphyrin-III C-methyltransferase / precorrin-2 dehydrogenase / sirohydrochlorin ferrochelatase: cysG.
Isocitrate <=> Glyoxylate. Isocitrate <=> Succinate + Glyoxylate (R00479, EC 4.1.3.1). Catalysed by isocitrate/methylisocitrate lyase: aceA.
3-Phospho-D-glycerate <=> 3-Phosphonooxypyruvate. 3-Phospho-D-glycerate + NAD+ <=> 3-Phosphonooxypyruvate + NADH + H+ (R01513, EC 1.1.1.95). Catalysed by D-3-phosphoglycerate dehydrogenase / 2-oxoglutarate reductase: serA (NCTC1_03190).
Glycerone phosphate <=> Methylglyoxal. Glycerone phosphate <=> Methylglyoxal + Orthophosphate (R01016, EC 4.2.3.3). Catalysed by methylglyoxal synthase: mgsA (NCTC1_01002).
D-Ribose 5-phosphate <=> 5-Phospho-alpha-D-ribose 1-diphosphate. ATP + D-Ribose 5-phosphate <=> AMP + 5-Phospho-alpha-D-ribose 1-diphosphate (R01049, EC 2.7.6.1). Catalysed by ribose-phosphate pyrophosphokinase: prs (NCTC1_01276).
L-Lysine <=> N6-Hydroxy-L-lysine. L-Lysine + Oxygen + NADPH + H+ <=> N6-Hydroxy-L-lysine + NADP+ + H2O (R00448, EC 1.14.13.59). Catalysed by lysine N6-hydroxylase: iucD (NCTC1_04015).
N6-Hydroxy-L-lysine <=> N6-Acetyl-N6-hydroxy-L-lysine. Acetyl-CoA + N6-Hydroxy-L-lysine <=> CoA + N6-Acetyl-N6-hydroxy-L-lysine (R03168, EC 2.3.1.102). Catalysed by acetyl CoA:N6-hydroxylysine acetyl transferase: iucB (NCTC1_04013).
N6-Acetyl-N6-hydroxy-L-lysine <=> N2-Citryl-N6-acetyl-N6-hydroxy-L-lysine. Citrate + N6-Acetyl-N6-hydroxy-L-lysine + ATP <=> N2-Citryl-N6-acetyl-N6-hydroxy-L-lysine + AMP + Diphosphate (R10090, EC 6.3.2.38). Catalysed by N2-citryl-N6-acetyl-N6-hydroxylysine synthase: iucA (NCTC1_04012).
N2-Citryl-N6-acetyl-N6-hydroxy-L-lysine <=> Aerobactin. N2-Citryl-N6-acetyl-N6-hydroxy-L-lysine + N6-Acetyl-N6-hydroxy-L-lysine + ATP <=> Aerobactin + AMP + Diphosphate (R10091, EC 6.3.2.39). Catalysed by aerobactin synthase: iucC (NCTC1_04014).
L-Serine <=> O-Acetyl-L-serine. L-Serine + Acetyl-CoA <=> O-Acetyl-L-serine + CoA (R00586, EC 2.3.1.30). Catalysed by serine O-acetyltransferase: cysE_2 (NCTC1_03942).
Hydrogen sulfide + O-Acetyl-L-serine <=> Acetate + L-Cysteine. O-Acetyl-L-serine + Hydrogen sulfide <=> L-Cysteine + Acetate (R00897, EC 2.5.1.47). Catalysed by cysteine synthase: cysK (NCTC1_02714).
L-Serine <=> 5,10-Methylenetetrahydromethanopterin. L-Serine + 5,6,7,8-Tetrahydromethanopterin <=> 5,10-Methylenetetrahydromethanopterin + Glycine + H2O (R09099, EC 2.1.2.1). Catalysed by glycine hydroxymethyltransferase: glyA.
2-Phospho-D-glycerate <=> 3-Phospho-D-glycerate (R01518, EC 5.4.2.11, 5.4.2.12). Catalysed by 2,3-bisphosphoglycerate-dependent phosphoglycerate mutase: gpmA (NCTC1_00578); 2,3-bisphosphoglycerate-independent phosphoglycerate mutase: gpmM (NCTC1_03947); 2,3-bisphosphoglycerate-dependent phosphoglycerate mutase: cobC_2 (NCTC1_04808).
alpha-D-Glucose 6-phosphate <=> beta-D-Fructose 6-phosphate (R02740, EC 5.3.1.9). Catalysed by glucose-6-phosphate isomerase: pgi.
4-Hydroxybenzoate <=> Phenol. 4-Hydroxybenzoate <=> Phenol + CO2 (R01238, EC 4.1.1.61). Catalysed by vanillate/4-hydroxybenzoate decarboxylase subunit C: bsdC (NCTC1_03039); flavin prenyltransferase: ubiX (NCTC1_02622), pad1 (NCTC1_03040).
Formate <=> CO2. Formate + NAD+ <=> H+ + CO2 + NADH (R00519, EC 1.17.1.9). Catalysed by formate dehydrogenase iron-sulfur subunit: fdoH (NCTC1_04298); formate dehydrogenase subunit gamma: fdoI (NCTC1_04297).
S-Formylglutathione <=> Formate. S-Formylglutathione + H2O <=> Formate + Glutathione (R00527, EC 3.1.2.12). Catalysed by S-formylglutathione hydrolase: fghA1_1 (NCTC1_02460).
D-Gluconic acid <=> 6-Phospho-D-gluconate. ATP + D-Gluconic acid <=> ADP + 6-Phospho-D-gluconate (R01737, EC 2.7.1.12). Catalysed by gluconokinase: gntK (NCTC1_03740).
D-Gluconic acid <=> 2-Keto-D-gluconic acid. D-Gluconic acid + NADP+ <=> 2-Keto-D-gluconic acid + NADPH + H+ (R01739, EC 1.1.1.215). Catalysed by glyoxylate/hydroxypyruvate/2-ketogluconate reductase: tkrA.
2-Dehydro-3-deoxy-D-gluconate <=> (4S)-4,6-Dihydroxy-2,5-dioxohexanoate. 2-Dehydro-3-deoxy-D-gluconate + NAD+ <=> (4S)-4,6-Dihydroxy-2,5-dioxohexanoate + NADH + H+ (R01542, EC 1.1.1.127). Catalysed by 2-dehydro-3-deoxy-D-gluconate 5-dehydrogenase: kduD (NCTC1_03140).
L-Aspartate 4-semialdehyde <=> (2S,4S)-4-Hydroxy-2,3,4,5-tetrahydrodipicolinate. L-Aspartate 4-semialdehyde + Pyruvate <=> (2S,4S)-4-Hydroxy-2,3,4,5-tetrahydrodipicolinate + H2O (R10147, EC 4.3.3.7). Catalysed by 4-hydroxy-tetrahydrodipicolinate synthase: dapA (NCTC1_02772).
2-Oxohept-3-enedioate <=> 2,4-Dihydroxyhept-2-enedioate. 2-Oxohept-3-enedioate + H2O <=> 2,4-Dihydroxyhept-2-enedioate (R04132, EC 4.2.1.-). Catalysed by 2-oxo-hept-3-ene-1,7-dioate hydratase: mhpD (NCTC1_04756).
3-Hydroxypimeloyl-CoA <=> 3-Oxopimeloyl-CoA. 3-Hydroxypimeloyl-CoA + NAD+ <=> 3-Oxopimeloyl-CoA + NADH + H+ (R05305, EC 1.1.1.35). Catalysed by 3-hydroxyacyl-CoA dehydrogenase / enoyl-CoA hydratase / 3-hydroxybutyryl-CoA epimerase: fadJ; 3-hydroxyacyl-CoA dehydrogenase / enoyl-CoA hydratase / 3-hydroxybutyryl-CoA epimerase / enoyl-CoA isomerase: fadB.
3-Oxopimeloyl-CoA <=> Glutaryl-CoA. 3-Oxopimeloyl-CoA + CoA <=> Glutaryl-CoA + Acetyl-CoA (R05586, EC 2.3.1.16). Catalysed by acetyl-CoA acyltransferase: fadI, fadA.
Xanthine <=> Urate. Xanthine + NAD+ + H2O <=> Urate + NADH + H+ (R02103, EC 1.17.1.4). Catalysed by xanthine dehydrogenase molybdenum-binding subunit: hcrA (NCTC1_03155); xanthine dehydrogenase FAD-binding subunit: ygeT (NCTC1_03156); xanthine dehydrogenase iron-sulfur-binding subunit: ndhS (NCTC1_03157).
5-Hydroxyisourate <=> 5-Hydroxy-2-oxo-4-ureido-2,5-dihydro-1H-imidazole-5-carboxylate. 5-Hydroxyisourate + H2O <=> 5-Hydroxy-2-oxo-4-ureido-2,5-dihydro-1H-imidazole-5-carboxylate (R06601, EC 3.5.2.17). Catalysed by 5-hydroxyisourate hydrolase: hiuH (NCTC1_02193).
Ammonia <=> L-Glutamine. ATP + L-Glutamate + Ammonia <=> ADP + Orthophosphate + L-Glutamine (R00253, EC 6.3.1.2). Catalysed by glutamine synthetase: glnA (NCTC1_04266).
Allantoate <=> (S)-Ureidoglycine. Allantoate + H2O <=> (S)-Ureidoglycine + Ammonia + CO2 (R02423, EC 3.5.3.9). Catalysed by allantoate deiminase: allC (NCTC1_00464).
(S)-Ureidoglycine <=> (S)-Ureidoglycolate. (S)-Ureidoglycine + H2O <=> (S)-Ureidoglycolate + Ammonia (R05554, EC 3.5.3.26). Catalysed by (S)-ureidoglycine aminohydrolase: ylbA (NCTC1_00463).
Dimethyl sulfide <=> Dimethyl sulfoxide. Dimethyl sulfide + Menaquinone + H2O <=> Dimethyl sulfoxide + Menaquinol (R09501, EC 1.8.5.3). Catalysed by anaerobic dimethyl sulfoxide reductase subunit A: dmsA_2 (NCTC1_00856); anaerobic dimethyl sulfoxide reductase subunit B: dmsB_2_1 (NCTC1_00857); anaerobic dimethyl sulfoxide reductase subunit C: dmsC (NCTC1_00858).
3'-Phosphoadenylyl sulfate <=> Adenylyl sulfate. 3'-Phosphoadenylyl sulfate + H2O <=> Adenylyl sulfate + Orthophosphate (R00508, EC 3.1.3.7). Catalysed by 3'(2'), 5'-bisphosphate nucleotidase: cysQ (NCTC1_04641).
O-Succinyl-L-homoserine + Hydrogen sulfide <=> L-Homocysteine + Succinate (R01288, EC 2.5.1.48). Catalysed by cystathionine gamma-synthase: metB (NCTC1_04347).
Thiosulfate <=> Sulfite. Thiosulfate + Cyanide ion <=> Sulfite + Thiocyanate (R01931, EC 2.8.1.1). Catalysed by thiosulfate sulfurtransferase: glpE (NCTC1_03728); thiosulfate sulfurtransferase: pspE (NCTC1_01388).
Thiosulfate <=> Hydrogen sulfide. Thiosulfate + Menaquinol <=> Sulfite + Hydrogen sulfide + Menaquinone (R10149, EC 1.8.5.5). Catalysed by thiosulfate reductase cytochrome b subunit: NCTC1_01842.
Carbamoyl phosphate <=> Ammonia + CO2. ATP + Ammonia + HCO3- <=> ADP + Carbamoyl phosphate + H2O (R00150, EC 2.7.2.2). Catalysed by carbamate kinase: ybcF (NCTC1_00466).
D-Glucose 1-phosphate <=> UDP-glucose. UTP + D-Glucose 1-phosphate <=> Diphosphate + UDP-glucose (R00289, EC 2.7.7.9). Catalysed by UTP--glucose-1-phosphate uridylyltransferase: galU (NCTC1_01306), galF (NCTC1_02314).
UDP-glucose <=> UDP-glucuronate. UDP-glucose + H2O + 2 NAD+ <=> UDP-glucuronate + 2 NADH + 2 H+ (R00286, EC 1.1.1.22). Catalysed by UDPglucose 6-dehydrogenase: ugd_2 (NCTC1_02298).
O-Phospho-L-serine <=> L-Serine. O-Phospho-L-serine + H2O <=> L-Serine + Orthophosphate (R00582, EC 3.1.3.3). Catalysed by phosphoserine phosphatase: serB (NCTC1_04800).
(R)-Lactate <=> Pyruvate. (R)-Lactate + NAD+ <=> Pyruvate + NADH + H+ (R00704, EC 1.1.1.28). Catalysed by D-lactate dehydrogenase (quinone): dld (NCTC1_02437); D-lactate dehydrogenase: idhA (NCTC1_01951).
Ethanol <=> Acetaldehyde. Ethanol + NADP+ <=> Acetaldehyde + NADPH + H+ (R00746, EC 1.1.1.2). Catalysed by alcohol/geraniol dehydrogenase (NADP+): yjgB (NCTC1_04593).
Ethanol <=> Acetaldehyde. Ethanol + NAD+ <=> Acetaldehyde + NADH + H+ (R00754, EC 1.1.1.1). Catalysed by acetaldehyde dehydrogenase / alcohol dehydrogenase: adhE; alcohol dehydrogenase, propanol-preferring: adhP (NCTC1_01892); alcohol dehydrogenase: adhB (NCTC1_03923).
D-Fructose 1-phosphate <=> Glycerone phosphate. D-Fructose 1-phosphate <=> Glycerone phosphate + D-Glyceraldehyde (R02568, EC 4.1.2.13). Catalysed by fructose-bisphosphate aldolase, class II: fbaA; fructose-bisphosphate aldolase, class I: fbaB.
D-Glucose 1-phosphate <=> alpha-D-Glucose. D-Glucose 1-phosphate + H2O <=> alpha-D-Glucose + Orthophosphate (R00947, EC 3.1.3.10). Catalysed by glucose-1-phosphatase: agp (NCTC1_01044); glucose-1-phosphatase: yihX (NCTC1_04283).
alpha-D-Glucose <=> beta-D-Glucose (R01602, EC 5.1.3.3). Catalysed by aldose 1-epimerase: galM_1 (NCTC1_00577), galM_2 (NCTC1_02848), yihR (NCTC1_04277).
beta-D-Glucose <=> beta-D-Glucose 6-phosphate. ATP + beta-D-Glucose <=> ADP + beta-D-Glucose 6-phosphate (R01600, EC 2.7.1.2). Catalysed by glucokinase: glk (NCTC1_02692).
alpha-D-Glucose <=> alpha-D-Glucose 6-phosphate. ATP + alpha-D-Glucose <=> ADP + alpha-D-Glucose 6-phosphate (R01786, EC 2.7.1.2). Catalysed by glucokinase: glk.
D-Glucose 1-phosphate <=> alpha-D-Glucose 6-phosphate (R00959, EC 5.4.2.2). Catalysed by phosphoglucomutase: pgm (NCTC1_00644).
Butanal <=> Butanoyl-CoA. Butanal + CoA + NAD+ <=> Butanoyl-CoA + NADH + H+ (R01172, EC 1.2.1.10). Catalysed by acetaldehyde dehydrogenase / alcohol dehydrogenase: adhE.
Benzoyl phosphate <=> Benzoate. Benzoyl phosphate + H2O <=> Benzoate + Orthophosphate (R01421, EC 3.6.1.7). Catalysed by acylphosphatase: yccX (NCTC1_01007).
D-Glucuronate <=> D-Fructuronate (R01482, EC 5.3.1.12). Catalysed by glucuronate isomerase: uxaC.
Pyridoxamine <=> Pyridoxal. Pyridoxamine + H2O + Oxygen <=> Pyridoxal + Ammonia + Hydrogen peroxide (R01710, EC 1.4.3.5). Catalysed by pyridoxamine 5'-phosphate oxidase: pdxH (NCTC1_01801).
Pyridoxine <=> Pyridoxal. Pyridoxine + Oxygen <=> Pyridoxal + Hydrogen peroxide (R01711, EC 1.4.3.5). Catalysed by pyridoxamine 5'-phosphate oxidase: pdxH.
L-Homoserine <=> O-Phospho-L-homoserine. ATP + L-Homoserine <=> ADP + O-Phospho-L-homoserine (R01771, EC 2.7.1.39). Catalysed by homoserine kinase: thrB (NCTC1_00003).
O-Phospho-L-homoserine <=> L-Threonine. O-Phospho-L-homoserine + H2O <=> L-Threonine + Orthophosphate (R01466, EC 4.2.3.1). Catalysed by threonine synthase: thrC (NCTC1_00004).
L-Threonine <=> Glycine. L-Threonine <=> Glycine + Acetaldehyde (R00751, EC 4.1.2.48). Catalysed by threonine aldolase: ltaE (NCTC1_00825).
L-Homoserine <=> L-Aspartate 4-semialdehyde. L-Homoserine + NAD+ <=> L-Aspartate 4-semialdehyde + NADH + H+ (R01773, EC 1.1.1.3). Catalysed by bifunctional aspartokinase / homoserine dehydrogenase 1: thrA; bifunctional aspartokinase / homoserine dehydrogenase 2: metL.
L-Homoserine <=> L-Aspartate 4-semialdehyde. L-Homoserine + NADP+ <=> L-Aspartate 4-semialdehyde + NADPH + H+ (R01775, EC 1.1.1.3). Catalysed by bifunctional aspartokinase / homoserine dehydrogenase 1: thrA; bifunctional aspartokinase / homoserine dehydrogenase 2: metL.
L-Homoserine <=> O-Succinyl-L-homoserine. Succinyl-CoA + L-Homoserine <=> CoA + O-Succinyl-L-homoserine (R01777, EC 2.3.1.46). Catalysed by homoserine O-succinyltransferase/O-acetyltransferase: metA (NCTC1_04431).
Pectin <=> Pectate. Pectin + n H2O <=> n Methanol + Pectate (R02362, EC 3.1.1.11). Catalysed by pectinesterase: ybhC (NCTC1_00909).
L-Rhamnose <=> L-Rhamnulose (R02437, EC 5.3.1.14). Catalysed by L-rhamnose isomerase: rhaA (NCTC1_04308).
L-Rhamnulose <=> L-Rhamnulose 1-phosphate. ATP + L-Rhamnulose <=> ADP + L-Rhamnulose 1-phosphate (R03014, EC 2.7.1.5). Catalysed by rhamnulokinase: rhaB (NCTC1_04309).
L-Rhamnulose 1-phosphate <=> (S)-Lactaldehyde + Glycerone phosphate. L-Rhamnulose 1-phosphate <=> Glycerone phosphate + (S)-Lactaldehyde (R02263, EC 4.1.2.19). Catalysed by rhamnulose-1-phosphate aldolase: rhaD (NCTC1_04307).
(S)-Lactaldehyde <=> (S)-Lactate. (S)-Lactaldehyde + NAD+ + H2O <=> (S)-Lactate + NADH + H+ (R01446, EC 1.2.1.22). Catalysed by lactaldehyde dehydrogenase / glycolaldehyde dehydrogenase: aldA.
2-Dehydro-3-deoxy-L-rhamnonate <=> (S)-Lactaldehyde. 2-Dehydro-3-deoxy-L-rhamnonate <=> (S)-Lactaldehyde + Pyruvate (R02261, EC 4.1.2.53). Catalysed by 2-dehydro-3-deoxy-L-rhamnonate aldolase: yfaU (NCTC1_02560).
D-Mannonate <=> D-Fructuronate. D-Mannonate + NAD+ <=> D-Fructuronate + NADH + H+ (R02454, EC 1.1.1.57). Catalysed by fructuronate reductase: por (NCTC1_01682), uxuB (NCTC1_04563).
Trimethylamine N-oxide <=> Trimethylamine. Trimethylamine + 2 Ferricytochrome c + H2O <=> Trimethylamine N-oxide + 2 Ferrocytochrome c + 2 H+ (R02560, EC 1.7.2.3). Catalysed by trimethylamine-N-oxide reductase (cytochrome c): torA_1 (NCTC1_01036); trimethylamine-N-oxide reductase (cytochrome c): torZ (NCTC1_02078).
4-Hydroxyphenylacetate <=> 3,4-Dihydroxyphenylacetate. 4-Hydroxyphenylacetate + Oxygen + NADH + H+ <=> 3,4-Dihydroxyphenylacetate + NAD+ + H2O (R02698, EC 1.14.14.9). Catalysed by 4-hydroxyphenylacetate 3-monooxygenase: hpaB_1 (NCTC1_04750); flavin reductase (NADH): hpaC (NCTC1_04749).
N-Succinyl-LL-2,6-diaminoheptanedioate <=> LL-2,6-Diaminoheptanedioate. N-Succinyl-LL-2,6-diaminoheptanedioate + H2O <=> Succinate + LL-2,6-Diaminoheptanedioate (R02734, EC 3.5.1.18). Catalysed by succinyl-diaminopimelate desuccinylase: dapE (NCTC1_02764).
LL-2,6-Diaminoheptanedioate <=> meso-2,6-Diaminoheptanedioate (R02735, EC 5.1.1.7). Catalysed by diaminopimelate epimerase: dapF (NCTC1_04203).
meso-2,6-Diaminoheptanedioate <=> L-Lysine. meso-2,6-Diaminoheptanedioate <=> L-Lysine + CO2 (R00451, EC 4.1.1.20). Catalysed by diaminopimelate decarboxylase: lysA (NCTC1_03136).
L-Fucose <=> L-Fuculose (R03163, EC 5.3.1.25, 5.3.1.3). Catalysed by L-fucose/D-arabinose isomerase: fucI (NCTC1_03096).
L-Fuculose 1-phosphate <=> (S)-Lactaldehyde + Glycerone phosphate. L-Fuculose 1-phosphate <=> Glycerone phosphate + (S)-Lactaldehyde (R02262, EC 4.1.2.17). Catalysed by L-fuculose-phosphate aldolase: fucA (NCTC1_03094).
D-Fructose <=> D-Fructose 1-phosphate. Protein N(pi)-phospho-L-histidine + D-Fructose <=> Protein histidine + D-Fructose 1-phosphate (R03232, EC 2.7.1.202). Catalysed by fructose PTS system EIIBC or EIIC component: fruA (NCTC1_02475).
Geraniol <=> Geranial. Geraniol + NADP+ <=> Geranial + NADPH + H+ (R03581, EC 1.1.1.183). Catalysed by alcohol/geraniol dehydrogenase (NADP+): yjgB.
7-Methyl-3-oxo-6-octenoyl-CoA <=> 5-Methylhex-4-enoyl-CoA + Acetyl-CoA. 7-Methyl-3-oxo-6-octenoyl-CoA + CoA <=> 5-Methylhex-4-enoyl-CoA + Acetyl-CoA (R08091, EC 2.3.1.16). Catalysed by acetyl-CoA acyltransferase: fadI, fadA.
(2E)-5-Methylhexa-2,4-dienoyl-CoA <=> 3-Hydroxy-5-methylhex-4-enoyl-CoA. (2E)-5-Methylhexa-2,4-dienoyl-CoA + H2O <=> 3-Hydroxy-5-methylhex-4-enoyl-CoA (R08093, EC 4.2.1.17). Catalysed by 3-hydroxyacyl-CoA dehydrogenase / enoyl-CoA hydratase / 3-hydroxybutyryl-CoA epimerase: fadJ; 3-hydroxyacyl-CoA dehydrogenase / enoyl-CoA hydratase / 3-hydroxybutyryl-CoA epimerase / enoyl-CoA isomerase: fadB.
3-Hydroxy-5-methylhex-4-enoyl-CoA <=> 5-Methyl-3-oxo-4-hexenoyl-CoA. 3-Hydroxy-5-methylhex-4-enoyl-CoA + NAD+ <=> 5-Methyl-3-oxo-4-hexenoyl-CoA + NADH + H+ (R08094, EC 1.1.1.35). Catalysed by 3-hydroxyacyl-CoA dehydrogenase / enoyl-CoA hydratase / 3-hydroxybutyryl-CoA epimerase: fadJ; 3-hydroxyacyl-CoA dehydrogenase / enoyl-CoA hydratase / 3-hydroxybutyryl-CoA epimerase / enoyl-CoA isomerase: fadB.
5-Methyl-3-oxo-4-hexenoyl-CoA <=> 3-Methylcrotonyl-CoA. 5-Methyl-3-oxo-4-hexenoyl-CoA + CoA <=> 3-Methylcrotonyl-CoA + Acetyl-CoA (R08095, EC 2.3.1.16). Catalysed by acetyl-CoA acyltransferase: fadI, fadA.
O-Phospho-L-serine <=> 3-Phosphonooxypyruvate. O-Phospho-L-serine + 2-Oxoglutarate <=> 3-Phosphonooxypyruvate + L-Glutamate (R04173, EC 2.6.1.52). Catalysed by phosphoserine aminotransferase: serC (NCTC1_00937).
2,3,4,5-Tetrahydrodipicolinate <=> (2S,4S)-4-Hydroxy-2,3,4,5-tetrahydrodipicolinate. 2,3,4,5-Tetrahydrodipicolinate + NAD+ + H2O <=> (2S,4S)-4-Hydroxy-2,3,4,5-tetrahydrodipicolinate + NADH + H+ (R04198, EC 1.17.1.8). Catalysed by 4-hydroxy-tetrahydrodipicolinate reductase: dapB (NCTC1_00028).
2,3,4,5-Tetrahydrodipicolinate <=> (2S,4S)-4-Hydroxy-2,3,4,5-tetrahydrodipicolinate. 2,3,4,5-Tetrahydrodipicolinate + NADP+ + H2O <=> (2S,4S)-4-Hydroxy-2,3,4,5-tetrahydrodipicolinate + NADPH + H+ (R04199, EC 1.17.1.8). Catalysed by 4-hydroxy-tetrahydrodipicolinate reductase: dapB.
Protoanemonin <=> cis-Acetylacrylate. Protoanemonin + H2O <=> cis-Acetylacrylate (R05510, EC 3.1.1.45). Catalysed by carboxymethylenebutenolidase: clcD (NCTC1_03300), ysgA (NCTC1_04225).
2,3,4,5-Tetrahydrodipicolinate <=> N-Succinyl-2-L-amino-6-oxoheptanedioate. Succinyl-CoA + 2,3,4,5-Tetrahydrodipicolinate + H2O <=> CoA + N-Succinyl-2-L-amino-6-oxoheptanedioate (R04365, EC 2.3.1.117). Catalysed by 2,3,4,5-tetrahydropyridine-2,6-dicarboxylate N-succinyltransferase: dapD (NCTC1_00160).
N-Succinyl-LL-2,6-diaminoheptanedioate <=> N-Succinyl-2-L-amino-6-oxoheptanedioate. N-Succinyl-LL-2,6-diaminoheptanedioate + 2-Oxoglutarate <=> N-Succinyl-2-L-amino-6-oxoheptanedioate + L-Glutamate (R04475, EC 2.6.1.17). Catalysed by acetylornithine/N-succinyldiaminopimelate aminotransferase: astC_1 (NCTC1_01594), argD (NCTC1_03658).
cis-4-Carboxymethylenebut-2-en-4-olide <=> 2-Maleylacetate. cis-4-Carboxymethylenebut-2-en-4-olide + H2O <=> 2-Maleylacetate (R03893, EC 3.1.1.45). Catalysed by carboxymethylenebutenolidase: clcD, ysgA.
trans-3-Chloro-2-propene-1-ol <=> trans-3-Chloroallyl aldehyde. trans-3-Chloro-2-propene-1-ol + NAD+ <=> trans-3-Chloroallyl aldehyde + NADH + H+ (R05233, EC 1.1.1.1). Catalysed by acetaldehyde dehydrogenase / alcohol dehydrogenase: adhE; alcohol dehydrogenase, propanol-preferring: adhP; alcohol dehydrogenase: adhB.
cis-3-Chloro-2-propene-1-ol <=> cis-3-Chloroallyl aldehyde. cis-3-Chloro-2-propene-1-ol + NAD+ <=> cis-3-Chloroallyl aldehyde + NADH + H+ (R05234, EC 1.1.1.1). Catalysed by acetaldehyde dehydrogenase / alcohol dehydrogenase: adhE; alcohol dehydrogenase, propanol-preferring: adhP; alcohol dehydrogenase: adhB.
Benzoylacetyl-CoA <=> Benzoyl-CoA. Benzoylacetyl-CoA + CoA <=> Benzoyl-CoA + Acetyl-CoA (R05506, EC 2.3.1.16). Catalysed by acetyl-CoA acyltransferase: fadI, fadA.
Phenylpropanoate <=> cis-3-(Carboxy-ethyl)-3,5-cyclo-hexadiene-1,2-diol. Phenylpropanoate + Oxygen + NADH + H+ <=> cis-3-(Carboxy-ethyl)-3,5-cyclo-hexadiene-1,2-diol + NAD+ (R06782, EC 1.14.12.19). Catalysed by 3-phenylpropionate/trans-cinnamate dioxygenase ferredoxin reductase component: hcaD_2; 3-phenylpropionate/trans-cinnamate dioxygenase subunit alpha: hcaA1; 3-phenylpropionate/trans-cinnamate dioxygenase subunit beta: hcaA2; 3-phenylpropionate/trans-cinnamate dioxygenase ferredoxin component: hcaC.
cis-3-(Carboxy-ethyl)-3,5-cyclo-hexadiene-1,2-diol <=> 3-(2,3-Dihydroxyphenyl)propanoate. cis-3-(Carboxy-ethyl)-3,5-cyclo-hexadiene-1,2-diol + NAD+ <=> 3-(2,3-Dihydroxyphenyl)propanoate + NADH + H+ (R06784, EC 1.3.1.87). Catalysed by 2,3-dihydroxy-2,3-dihydrophenylpropionate dehydrogenase: hcaB.
cis-2-Chloro-4-carboxymethylenebut-2-en-1,4-olide <=> 2-Chloromaleylacetate. cis-2-Chloro-4-carboxymethylenebut-2-en-1,4-olide + H2O <=> 2-Chloromaleylacetate (R05511, EC 3.1.1.45). Catalysed by carboxymethylenebutenolidase: clcD, ysgA.
trans-4-Carboxymethylenebut-2-en-4-olide <=> 2-Maleylacetate. trans-4-Carboxymethylenebut-2-en-4-olide + H2O <=> 2-Maleylacetate (R06838, EC 3.1.1.45). Catalysed by carboxymethylenebutenolidase: clcD, ysgA.
D-Mannonate <=> 2-Dehydro-3-deoxy-D-gluconate. D-Mannonate <=> 2-Dehydro-3-deoxy-D-gluconate + H2O (R05606, EC 4.2.1.8). Catalysed by mannonate dehydratase: uxuA (NCTC1_04564); mannonate dehydratase: rspA_1 (NCTC1_01726), rspA_2 (NCTC1_04373).
2,5-Dichloro-carboxymethylenebut-2-en-4-olide <=> 2,5-Dichloro-4-oxohex-2-enedioate. 2,5-Dichloro-carboxymethylenebut-2-en-4-olide + H2O <=> 2,5-Dichloro-4-oxohex-2-enedioate (R06835, EC 3.1.1.45). Catalysed by carboxymethylenebutenolidase: clcD, ysgA.
1-Hydroxymethylnaphthalene <=> 1-Naphthaldehyde. 1-Hydroxymethylnaphthalene + NAD+ <=> 1-Naphthaldehyde + NADH + H+ (R06917, EC 1.1.1.1). Catalysed by acetaldehyde dehydrogenase / alcohol dehydrogenase: adhE; alcohol dehydrogenase, propanol-preferring: adhP; alcohol dehydrogenase: adhB.
(2-Naphthyl)methanol <=> 2-Naphthaldehyde. (2-Naphthyl)methanol + NAD+ <=> 2-Naphthaldehyde + NADH + H+ (R06927, EC 1.1.1.1). Catalysed by acetaldehyde dehydrogenase / alcohol dehydrogenase: adhE; alcohol dehydrogenase, propanol-preferring: adhP; alcohol dehydrogenase: adhB.
Trinitrotoluene <=> 4-Hydroxylamino-2,6-dinitrotoluene. Trinitrotoluene + 2 NADPH + 2 H+ <=> 4-Hydroxylamino-2,6-dinitrotoluene + 2 NADP+ + H2O (R08014, EC 1.-.-.-). Catalysed by nitroreductase: nfsA (NCTC1_00805); nitroreductase / dihydropteridine reductase: nfnB (NCTC1_00503); N-ethylmaleimide reductase: nemA (NCTC1_01817).
2,4-Diamino-6-nitrotoluene <=> 2,4-Diamino-6-hydroxylaminotoluene (R08034, EC 1.12.99.6). Catalysed by hydrogenase large subunit: hyaB (NCTC1_01012), hybC (NCTC1_03295); hydrogenase small subunit: hyaA (NCTC1_01011), hyb0 (NCTC1_03298).
Trinitrotoluene <=> 4-Hydroxylamino-2,6-dinitrotoluene. Trinitrotoluene + 2 NADH + 2 H+ <=> 4-Hydroxylamino-2,6-dinitrotoluene + 2 NAD+ + H2O (R08017, EC 1.-.-.-). Catalysed by nitroreductase: nfsA; nitroreductase / dihydropteridine reductase: nfnB; N-ethylmaleimide reductase: nemA.
Trinitrotoluene <=> 2-Hydroxylamino-4,6-dinitrotoluene. Trinitrotoluene + 2 NADH + 2 H+ <=> 2-Hydroxylamino-4,6-dinitrotoluene + 2 NAD+ + H2O (R08042, EC 1.-.-.-). Catalysed by nitroreductase: nfsA; nitroreductase / dihydropteridine reductase: nfnB; N-ethylmaleimide reductase: nemA.
Nerol <=> cis-Citral. Nerol + NADP+ <=> cis-Citral + NADPH + H+ (R08083, EC 1.1.1.183). Catalysed by alcohol/geraniol dehydrogenase (NADP+): yjgB.
5-Fluoromuconolactone <=> 2-Maleylacetate. 5-Fluoromuconolactone + H2O <=> 2-Maleylacetate + Hydrofluoric acid (R08120, EC 3.1.1.45). Catalysed by carboxymethylenebutenolidase: clcD, ysgA.
4-Fluoromuconolactone <=> 2-Maleylacetate. 4-Fluoromuconolactone + H2O <=> 2-Maleylacetate + Hydrofluoric acid (R08121, EC 3.1.1.45). Catalysed by carboxymethylenebutenolidase: clcD, ysgA.
2,3,5-Trichlorodienelactone <=> 2,3,5-Trichloromaleylacetate. 2,3,5-Trichlorodienelactone + H2O <=> 2,3,5-Trichloromaleylacetate (R09136, EC 3.1.1.45). Catalysed by carboxymethylenebutenolidase: clcD, ysgA.
3-Chloro-2-methyldienelactone <=> 3-Chloro-2-methylmaleylacetate. 3-Chloro-2-methyldienelactone + H2O <=> 3-Chloro-2-methylmaleylacetate (R09220, EC 3.1.1.45). Catalysed by carboxymethylenebutenolidase: clcD, ysgA.
2-Chloro-5-methyl-cis-dienelactone <=> 2-Chloro-5-methylmaleylacetate. 2-Chloro-5-methyl-cis-dienelactone + H2O <=> 2-Chloro-5-methylmaleylacetate (R09222, EC 3.1.1.45). Catalysed by carboxymethylenebutenolidase: clcD, ysgA.
(R)-Lactate <=> Methylglyoxal. (R)-Lactate <=> Methylglyoxal + H2O (R09796, EC 4.2.1.130). Catalysed by D-lactate dehydratase / protein deglycase: yedU (NCTC1_02190).
Methanesulfonic acid <=> Sulfite. Methanesulfonic acid + Reduced FMN + Oxygen <=> FMN + Sulfite + H2O + Formaldehyde (R10206, EC 1.14.14.34, 1.14.14.5). Catalysed by FMN reductase: ssuE (NCTC1_00974); alkanesulfonate monooxygenase: ssuD (NCTC1_00972).
3,24-Dioxocholest-4-en-26-oyl-CoA <=> 3-Oxochol-4-en-24-oyl-CoA. 3,24-Dioxocholest-4-en-26-oyl-CoA + CoA <=> 3-Oxochol-4-en-24-oyl-CoA + Propanoyl-CoA (R13467, EC 2.3.1.16). Catalysed by acetyl-CoA acyltransferase: fadI, fadA.
3,22-Dioxochol-4-en-24-oyl-CoA <=> 3-Oxopregnene-20-carboxyl-CoA. 3,22-Dioxochol-4-en-24-oyl-CoA + CoA <=> 3-Oxopregnene-20-carboxyl-CoA + Acetyl-CoA (R13471, EC 2.3.1.16). Catalysed by acetyl-CoA acyltransferase: fadI, fadA.
3-[(3aS,4S,5R,7aS)-5-Hydroxy-7a-methyl-1-oxooctahydro-1H-inden-4-yl]-3-oxopropanoyl-CoA <=> (3aS,4S,5R,7aS)-5-Hydroxy-7a-methyl-1-oxooctahydro-1H-indene-4-carboxyl-CoA + Acetyl-CoA. 3-[(3aS,4S,5R,7aS)-5-Hydroxy-7a-methyl-1-oxooctahydro-1H-inden-4-yl]-3-oxopropanoyl-CoA + CoA <=> (3aS,4S,5R,7aS)-5-Hydroxy-7a-methyl-1-oxooctahydro-1H-indene-4-carboxyl-CoA + Acetyl-CoA (R13479, EC 2.3.1.16). Catalysed by acetyl-CoA acyltransferase: fadI, fadA.
9-Carboxy-6-methyl-3,7-dioxononanoyl-CoA <=> 7-Carboxy-4-methyl-5-oxoheptanoyl-CoA. 9-Carboxy-6-methyl-3,7-dioxononanoyl-CoA + CoA <=> 7-Carboxy-4-methyl-5-oxoheptanoyl-CoA + Acetyl-CoA (R13483, EC 2.3.1.16). Catalysed by acetyl-CoA acyltransferase: fadI, fadA.

Other genes on the map
kduI (NCTC1_03141): 5-keto-4-deoxyuronate isomerase,4-deoxy-L-threo-5-hexosulose-uronate ketol-isomerase,5-keto-4-deoxyuronate isomerase,5-keto 4-deoxyuronate isomerase,KduI/IolB family [K01815; EC 5.3.1.17]
fucU (NCTC1_03100): fucose operon protein FucU,L-fucose mutarotase,L-fucose mutarotase,ABC-type ribose transport system, auxiliary component,RbsD / FucU transport protein family [K02431; EC 5.1.3.29]
torC (NCTC1_01035): trimethylamine N-oxide reductase, cytochrome c-type subunit,Cytochrome c-type protein TorC,trimethylamine N-oxide reductase cytochrome c-type subunit,trimethylamine-N-oxide reductase c-type cytochrome TorC,NapC/NirT cytochrome c family, N-terminal region [K03532]
torD_2 (NCTC1_01040): chaperone protein TorD,Chaperone protein TorD,chaperone protein TorD,Uncharacterized component of anaerobic dehydrogenases,DMSO reductase family type II enzyme chaperone,Nitrate reductase delta subunit [K03533]
fdx (NCTC1_02827): ferredoxin, 2Fe-2S type, ISC system,2Fe-2S ferredoxin,CDP-6-deoxy-delta-3,4-glucoseen reductase,Uncharacterized anaerobic dehydrogenase,ferredoxin, 2Fe-2S type, ISC system,2Fe-2S iron-sulfur cluster binding domain [K04755]
torY (NCTC1_02079): trimethylamine N-oxide reductase III, c-type cytochrome subunit TorY,Cytochrome c-type protein TorY,trimethylamine N-oxide reductase cytochrome c-type subunit,trimethylamine-N-oxide reductase c-type cytochrome TorC,NapC/NirT cytochrome c family, N-terminal region [K07821]

The pathway described above: Microbial metabolism in diverse environments - Shigella flexneri NCTC1 (serotype 2a)
KEGG pathway sft01120

Modules complete in this genome
Pentose phosphate pathway (Pentose phosphate cycle) (M00004)
Pentose phosphate pathway, oxidative phase, glucose-6P => ribulose-5P (M00006)
Pentose phosphate pathway, non-oxidative phase, fructose-6P => ribose-5P (M00007)
Entner-Doudoroff pathway, glucose-6P => glyceraldehyde-3P + pyruvate (M00008)
Assimilatory sulfate reduction, sulfate => H2S (M00176)
Homoprotocatechuate degradation, homoprotocatechuate => 2-oxohept-3-enedioate (M00533)
Ascorbate degradation, ascorbate => D-xylulose-5P (M00550)
Dissimilatory nitrate reduction, nitrate => ammonia (M00530)
Galacturonate degradation, bacteria, galacturonate => pyruvate + glyceraldehyde-3P (M00631)
Phosphate acetyltransferase-acetate kinase pathway, acetyl-CoA => acetate (M00579)
CAM (Crassulacean acid metabolism), dark (M00168)
